Path2Models BMID000000142466: Tryptophan metabolism
Organism: Staphylococcus aureus (strain 04-02981)
6 reactions and 7 genes.
The model assigns no subsystems; reactions are grouped by the KEGG pathway of their KEGG reaction, so a group may be only a fragment of its pathway. Arrows are two-way because the pipeline did not curate directions.

1. Acetyl-CoA:acetyl-CoA C-acetyltransferase, EC 2.3.1.16, 2.3.1.9
   CoA + acetoacetyl-CoA(4-) <=> 2 acetyl-CoA(4-)  (intracellular)
   Genes: SA2981_0352 or SA2981_0553
   KEGG R00238

2. R02670, EC 1.11.1.21, 1.11.1.6
   2 H(+) + 2 hydrogen peroxide + 2 superoxide + Cinnavalininate <=> 2 3-hydroxyanthranilate + 4 dioxygen  (intracellular)
   Genes: SA2981_1289
   KEGG R02670

3. 3-(indol-3-yl)pyruvate carboxy-lyase [(2-indol-3-yl)acetaldehyde-forming], EC 4.1.1.43, 4.1.1.74
   H(+) + 3-(indol-3-yl)pyruvate <=> CO(2) + indole-3-acetaldehyde  (intracellular)
   Genes: SA2981_0189
   KEGG R01974

4. Glutaryl-CoA:(acceptor) 2,3-oxidoreductase (decarboxylating), EC 1.3.8.6, 1.3.99.7
   CO(2) + crotonoyl-CoA(4-) + a reduced electron-transfer flavoprotein <=> Electron-transferring flavoprotein + glutaryl-CoA(5-)  (intracellular)
   Genes: SA2981_0233
   KEGG R02488

5. 2-oxoadipate dehydrogenase complex, EC 1.2.1.52, 1.2.4.2, 1.8.1.4, 2.3.1.61
   CoA + 2-oxoadipate(2-) + NAD(+) <=> NADH(2-) + CO(2) + glutaryl-CoA(5-)  (intracellular)
   Genes: SA2981_1367
   KEGG R01933

6. (S)-3-Hydroxybutanoyl-CoA:NAD+ oxidoreductase, EC 1.1.1.157, 1.1.1.211, 1.1.1.35
   H(+) + NADH(2-) + acetoacetyl-CoA(4-) <=> (S)-3-hydroxybutanoyl-CoA(4-) + NAD(+)  (intracellular)
   Genes: SA2981_0232
   KEGG R01975